One subsystem of Model Exported from COBRA Toolbox (emilpaulitz/PCM), a genome-scale metabolic model of an organism or community that the file does not name: 28 reactions and 36 genes.

reaction | equation | compartment | EC | gene rule | PMID
ATP:L-aspartate 4-phosphotransferase | Adenosine 5-triphosphate + Aspartate → Adenosine 5-diphosphate + Aspartyl-4-phosphate | chloroplast | 2.7.2.4 | LOC11410334 or LOC11438559 or lcl_NC_053048.1_prot_XP_003624490.2_2935 or lcl_NC_053048.1_prot_XP_024627012.1_2936 or lcl_NC_053048.1_prot_XP_024627013.1_2937 | -
L-Aspartate-4-semialdehyde:NADP+ oxidoreductase (phosphorylating) | NADP+ + Orthophosphate + Aspartate 4-semialdehyde ⇌ NADPH + H+, proton + Aspartyl-4-phosphate | chloroplast | 1.2.1.11 | LOC11415757 | -
L-Cysteine:2-oxoglutarate aminotransferase | alpha-Ketoglutarate, 2-Oxoglutarate + H+, proton + Cysteine ⇌ Glutamate + Mercaptopyruvate | chloroplast | 2.6.1.1 | LOC25481947 or lcl_NC_053042.1_prot_XP_013465824.1_359 | -
3-Phosphoserine:2-oxoglutarate aminotransferase | alpha-Ketoglutarate, 2-Oxoglutarate + O-Phosphoserine ⇌ Glutamate + 3-Phosphohydroxypyruvate | chloroplast | 2.6.1.52 | LOC11443166 or lcl_NC_053049.1_prot_XP_003629163.1_3143 | -
L-cysteate:2-oxoglutarate aminotransferase | alpha-Ketoglutarate, 2-Oxoglutarate + H+, proton + L-Cysteate ⇌ Glutamate + 3-Sulfopyruvate | chloroplast | 2.6.1.1 | LOC25481947 or lcl_NC_053042.1_prot_XP_013465824.1_359 | -
3-sulfino-L-alanine:2-oxoglutarate aminotransferase | alpha-Ketoglutarate, 2-Oxoglutarate + H+, proton + 3-Sulfino-L-alanine ⇌ Glutamate + 3-Sulfinylpyruvate | chloroplast | 2.6.1.1 | LOC25481947 or lcl_NC_053042.1_prot_XP_013465824.1_359 | -
L-cysteine:2-oxoglutarate aminotransferase | alpha-Ketoglutarate, 2-Oxoglutarate + H+, proton + Cysteine ⇌ Glutamate + Mercaptopyruvate | chloroplast | 2.6.1.1 | LOC25481947 or lcl_NC_053042.1_prot_XP_013465824.1_359 | -
3-mercaptopyruvate:sulfide sulfurtransferase | Mercaptopyruvate + Thioredoxin → Pyruvate + 2 H+, proton + Hydrosulfide + Thioredoxin disulfide | chloroplast | 2.8.1.2 | LOC25486951 | -
L-cystine thiocysteine-lyase (deaminating; pyruvate-forming) | H2O, water + L-Cystine ⇌ Ammonia + Pyruvate + Thiocysteine | chloroplast | 4.4.1.1, 4.4.1.13 | lcl_NC_053042.1_prot_XP_024634254.1_2994 | -
3-Phospho-D-glycerate:NAD+ 2-oxidoreductase | NAD+ + 3-Phosphoglycerate ⇌ NADH + H+, proton + 3-Phosphohydroxypyruvate | chloroplast | 1.1.1.95 | LOC25485421 or lcl_NC_053042.1_prot_XP_013470073.1_5610 | -
L-Homoserine:NAD+ oxidoreductase | NAD+ + Homoserine ⇌ NADH + H+, proton + Aspartate 4-semialdehyde | chloroplast | 1.1.1.3 | - | -
O-phospho-L-serine:hydrogen-sulfide 2-amino-2-carboxyethyltransferase | H+, proton + Hydrosulfide + O-Phosphoserine → Orthophosphate + Cysteine | chloroplast | 2.5.1.47 | LOC11436945 or LOC11438453 or LOC11443458 or lcl_NC_053045.1_prot_XP_024638054.1_3820 | -
L-cysteine hydrogen-sulfide-lyase (deaminating; pyruvate-forming) | H2O, water + Cysteine → Ammonia + Pyruvate + H+, proton + Hydrosulfide | chloroplast | 4.4.1.1, 4.4.1.13, 4.4.1.28 | lcl_NC_053042.1_prot_XP_024634254.1_2994 | -
succinyl-CoA:L-homoserine O-succinyltransferase | Homoserine + Succinyl-CoA ⇌ CoA + 4 H+, proton + O-Succinyl-L-homoserine | chloroplast | 2.3.1.46 | unknown gene | -
ATP:S5-methyl-5-thio-D-ribose 1-phosphotransferase | Adenosine 5-triphosphate + H+, proton + 5-Methylthio-D-ribose → Adenosine 5-diphosphate + S-Methyl-5-thio-D-ribose 1-phosphate | chloroplast | 2.7.1.100 | Potri.009G094800 or Potri.001G299700 | -
O3-acetyl-L-serine:hydrogen-sulfide 2-amino-2-carboxyethyltransferase; | Hydrosulfide + O-Acetyl-L-serine → Acetate + Cysteine | chloroplast | 2.5.1.47 | LOC11436945 or LOC11438453 or LOC11443458 or lcl_NC_053045.1_prot_XP_024638054.1_3820 | -
CTH synthase | Cysteine + O-Phosphohomoserine → Orthophosphate + Cystathionine | chloroplast | 2.5.1.48 | - | -
L-cystathionine L-homocysteine-lyase (deaminating; pyruvate-forming) | H2O, water + Cystathionine → Ammonia + Pyruvate + Homocysteine | chloroplast | 4.4.1.13 | lcl_NC_053042.1_prot_XP_024634254.1_2994 | -
5-Methyltetrahydropteroyltri-L-glutamate:L-homocysteine S-methyltransferase | Homocysteine + 5-Methyltetrahydropteroyltri-L-glutamate → L-Methionine + Tetrahydropteroyltri-L-glutamate | chloroplast | 2.1.1.14 | LOC11442193 or lcl_NC_053044.1_prot_XP_003601341.1_3358 or lcl_NC_053044.1_prot_XP_039687459.1_3359 or lcl_NC_053044.1_prot_XP_039687460.1_3360 | -
cysteine racemase | Cysteine → D-Cysteine | chloroplast | 5.1.1.10 | unknown gene | -
acetyl-CoA:L-serine O-acetyltransferase | [FA0705] CoA 2:0 [Acetyl coenzyme A] + Serine → CoA + O-Acetyl-L-serine | chloroplast | 2.3.1.30 | LOC25489102 | -
O-acetyl-L-serine:thiosulfate 2-amino-2-carboxyethyltransferase | O-Acetyl-L-serine + Thiosulfate → Acetate + H+, proton + S-Sulfo-L-cysteine | chloroplast | 2.5.1.144 | lcl_NC_053048.1_prot_XP_003624755.1_3145 | -
H-Ser kinase | Adenosine 5-triphosphate + Homoserine → Adenosine 5-diphosphate + H+, proton + O-Phosphohomoserine | chloroplast | 2.7.1.39 | LOC11434404 | -
S-methyl-5-thio-D-ribulose-1-phosphate hydro-lyase | S-Methyl-5-thio-D-ribulose 1-phosphate → H2O, water + 2,3-Diketo-5-methylthiopentyl-1-phosphate | chloroplast | 4.2.1.109 | KAF6260595.1 or KAF8058093.1 | -
methylthioadenosine methylthioribohydrolase | H2O, water + 5'-Methylthioadenosine → Adenine + 5-Methylthio-D-ribose | chloroplast | 3.2.2.16, 3.2.2.9 | Potri.004G167200 or Potri.019G050200 | -
2-hydroxy-5-(methylthio)-3-oxopent-1-enyl phosphate phosphohydrolase | H2O, water + 2-Hydroxy-3-keto-5-methylthiopentenyl-1-phosphate → Orthophosphate + 2 H+, proton + 1,2-Dihydroxy-5-(methylthio)pent-1-en-3-one | chloroplast | 3.1.3.77, 3.1.3.87 | Potri.011G118132 or Potri.011G118066 or Potri.001G399000 | -
S-adenosyl-L-homocysteine hydrolase | H2O, water + Adenosylhomocysteine → Homocysteine + Adenosine | chloroplast | 3.13.2.1 | Potri.001G320500 or Potri.017G059400 | -
2,3-diketo-5-methylthiopentyl-1-phosphate keto---enol-isomerase | 2,3-Diketo-5-methylthiopentyl-1-phosphate → 2-Hydroxy-3-keto-5-methylthiopentenyl-1-phosphate | chloroplast | 3.1.3.77, 5.3.2.5 | Potri.011G118132 or Potri.011G118066 or Potri.001G399000 | -

Genes: LOC11410334, LOC11438559, lcl_NC_053048.1_prot_XP_003624490.2_2935, lcl_NC_053048.1_prot_XP_024627012.1_2936, lcl_NC_053048.1_prot_XP_024627013.1_2937, LOC25489102, lcl_NC_053042.1_prot_XP_024634254.1_2994, LOC25481947, lcl_NC_053042.1_prot_XP_013465824.1_359, LOC11436945, LOC11438453, LOC11443458, lcl_NC_053045.1_prot_XP_024638054.1_3820, LOC25485421, lcl_NC_053042.1_prot_XP_013470073.1_5610, LOC11415757, LOC11443166, lcl_NC_053049.1_prot_XP_003629163.1_3143, LOC11442193, lcl_NC_053044.1_prot_XP_003601341.1_3358, lcl_NC_053044.1_prot_XP_039687459.1_3359, lcl_NC_053044.1_prot_XP_039687460.1_3360, LOC11434404, lcl_NC_053048.1_prot_XP_003624755.1_3145, LOC25486951, KAF6260595.1, KAF8058093.1, Potri.004G167200, Potri.019G050200, Potri.011G118132, Potri.011G118066, Potri.001G399000, Potri.009G094800, Potri.001G299700, Potri.001G320500, Potri.017G059400

Subsystem: Cysteine and methionine metabolism